A KEGG organism pathway
Organism: Podarcis muralis (common wall lizard) (Eukaryotes > Animals > Reptiles > Squamata) (part 4 of 13)
Projected from a reference pathway through KEGG orthologs, so not all of it need apply to this organism.

Reaction sequence 34
6. 6-Pyruvoyltetrahydropterin <=> Tetrahydrobiopterin. Tetrahydrobiopterin + 2 NADP+ <=> 6-Pyruvoyltetrahydropterin + 2 NADPH + 2 H+ (R08208, EC 1.1.1.153). Catalysed by sepiapterin reductase: SPR (114604456).

Reaction sequence 35
1. UDP <=> dUDP. Reaction R02018 (RRM1, RRM2, RRM2B), as in step 7 of reaction sequence 18.
2. dUDP <=> dUTP. Reaction R02331 (NME3, 114584889, 114590001, NME1, NME7, NME6, AK9), as in step 8 of reaction sequence 18.
3. dUTP <=> dUMP. dUTP + H2O <=> dUMP + Diphosphate (R02100, EC 3.6.1.23). Catalysed by dUTP diphosphatase: DUT (114584417).
4. dUMP <=> dTMP. dUMP + 5,10-Methylenetetrahydrofolate <=> Dihydrofolate + dTMP (R02101, EC 2.1.1.45). Catalysed by thymidylate synthase: TYMS (114600705).
5. dTMP <=> dTDP. ATP + dTMP <=> ADP + dTDP (R02094, EC 2.7.4.9). Catalysed by dTMP kinase: DTYMK (114597740).
6. dTDP <=> dTTP. ATP + dTDP <=> ADP + dTTP (R02093, EC 2.7.4.6). Catalysed by nucleoside-diphosphate kinase: NME3, 114584889, 114590001, NME1, NME7, NME6; adenylate/nucleoside-diphosphate kinase: AK9.

Reaction sequence 36
1. UDP-N-acetyl-alpha-D-glucosamine <=> N-Acetyl-D-mannosamine. UDP-N-acetyl-alpha-D-glucosamine + H2O <=> N-Acetyl-D-mannosamine + UDP (R00414, EC 3.2.1.183). Catalysed by bifunctional UDP-N-acetylglucosamine 2-epimerase / N-acetylmannosamine kinase: GNE (114587739).
2. N-Acetyl-D-mannosamine <=> N-Acetyl-D-mannosamine 6-phosphate. ATP + N-Acetyl-D-mannosamine <=> ADP + N-Acetyl-D-mannosamine 6-phosphate (R02705, EC 2.7.1.60). Catalysed by bifunctional UDP-N-acetylglucosamine 2-epimerase / N-acetylmannosamine kinase: GNE.
3. N-Acetyl-D-mannosamine 6-phosphate <=> N-Acetylneuraminate 9-phosphate. N-Acetylneuraminate 9-phosphate + Orthophosphate <=> N-Acetyl-D-mannosamine 6-phosphate + Phosphoenolpyruvate + H2O (R04435, EC 2.5.1.56, 2.5.1.57). Catalysed by sialic acid synthase: NANS (114587657).
4. N-Acetylneuraminate 9-phosphate <=> N-Acetylneuraminate. N-Acetylneuraminate 9-phosphate + H2O <=> N-Acetylneuraminate + Orthophosphate (R01805, EC 3.1.3.29). Catalysed by N-acylneuraminate-9-phosphatase: NANP (114594495).
5. N-Acetylneuraminate <=> CMP-N-acetylneuraminate. CTP + N-Acetylneuraminate <=> Diphosphate + CMP-N-acetylneuraminate (R01117, EC 2.7.7.43). Catalysed by N-acylneuraminate/3-deoxy-D-glycero-D-galacto-nononate cytidylyltransferase: CMAS (114605172).
6. CMP-N-acetylneuraminate <=> CMP-N-glycoloylneuraminate. CMP-N-acetylneuraminate + 2 Ferrocytochrome b5 + Oxygen + 2 H+ <=> CMP-N-glycoloylneuraminate + 2 Ferricytochrome b5 + H2O (R01115, EC 1.14.18.2). Catalysed by CMP-N-acetylneuraminate monooxygenase: 114601366.

Reaction sequence 37
1. Pregnenolone <=> 17alpha-Hydroxypregnenolone. Reaction R03783 (CYP17A1), as in step 1 of reaction sequence 25.
2. 17alpha-Hydroxypregnenolone <=> Dehydroepiandrosterone. 17alpha-Hydroxypregnenolone + [Reduced NADPH---hemoprotein reductase] + Oxygen <=> Dehydroepiandrosterone + Acetate + [Oxidized NADPH---hemoprotein reductase] + H2O (R08517, EC 1.14.14.32). Catalysed by steroid 17alpha-monooxygenase / 17alpha-hydroxyprogesterone deacetylase: CYP17A1.
3. Dehydroepiandrosterone <=> Androstenedione. Dehydroepiandrosterone + NAD+ <=> Androstenedione + NADH + H+ (R01837, EC 1.1.1.145, 5.3.3.1). Catalysed by 3beta-hydroxy-Delta5-steroid dehydrogenase / steroid Delta-isomerase: HSD3B2.
4. Androstenedione <=> Testosterone. Testosterone + NAD+ <=> Androstenedione + NADH + H+ (R01836, EC 1.1.1.239, 1.1.1.51). Catalysed by aldo-keto reductase family 1 member C3: 114590236, 114604979, 114604980, 114604981, 114605230, 114605592; 17beta-estradiol 17-dehydrogenase / 3alpha(17beta)-hydroxysteroid dehydrogenase (NAD+): HSD17B2 (114602206); 17beta-estradiol 17-dehydrogenase / all-trans-retinol dehydrogenase (NAD+) / 3alpha(17beta)-hydroxysteroid dehydrogenase (NAD+): 114592701, 114592979, 114592981; 17beta-estradiol 17-dehydrogenase / 3alpha(17beta)-hydroxysteroid dehydrogenase (NAD+) / 3-oxoacyl-[acyl-carrier protein] reductase alpha subunit: HSD17B8 (114592619). Alternatively: Testosterone + NADP+ <=> Androstenedione + NADPH + H+ (R01838, EC 1.1.1.51). Catalysed by aldo-keto reductase family 1 member C3: 114590236, 114604979, 114604980, 114604981, 114605230, 114605592.
5. Testosterone <=> Dihydrotestosterone. Dihydrotestosterone + NADP+ <=> Testosterone + NADPH + H+ (R02497, EC 1.3.1.22). Catalysed by 3-oxo-5-alpha-steroid 4-dehydrogenase 1: SRD5A1; 3-oxo-5-alpha-steroid 4-dehydrogenase 2: SRD5A2 (114594463); 3-oxo-5-alpha-steroid 4-dehydrogenase 3 / polyprenol reductase: SRD5A3 (114603835).

Reaction sequence 38
1. Progesterone <=> 17alpha-Hydroxyprogesterone. Progesterone + [Reduced NADPH---hemoprotein reductase] + Oxygen <=> 17alpha-Hydroxyprogesterone + [Oxidized NADPH---hemoprotein reductase] + H2O (R02211, EC 1.14.14.19). Catalysed by steroid 17alpha-monooxygenase / 17alpha-hydroxyprogesterone deacetylase: CYP17A1.
2. 17alpha-Hydroxyprogesterone <=> 11-Deoxycortisol. 17alpha-Hydroxyprogesterone + [Reduced NADPH---hemoprotein reductase] + Oxygen <=> 11-Deoxycortisol + [Oxidized NADPH---hemoprotein reductase] + H2O (R03326, EC 1.14.14.16). Catalysed by steroid 21-monooxygenase: CYP21A2 (114592264).
3. 11-Deoxycortisol <=> Cortisol. 11-Deoxycortisol + 2 Reduced ferredoxin + Oxygen + 2 H+ <=> Cortisol + 2 Oxidized ferredoxin + H2O (R02843, EC 1.14.15.4). Catalysed by steroid 11beta-monooxygenase: 114600140.
4. Cortisol <=> Cortisone. Cortisol + NAD+ <=> Cortisone + NADH + H+ (R02834, EC 1.1.1.-). Catalysed by corticosteroid 11-beta-dehydrogenase isozyme 2: HSD11B2 (114601878). Alternatively: Cortisol + NADP+ <=> Cortisone + NADPH + H+ (R02836, EC 1.1.1.146). Catalysed by corticosteroid 11-beta-dehydrogenase isozyme 1: 114586681, 114587149, HSD11B1 (114599353).

Reaction sequence 39
1. Ammonia <=> Carbamoyl phosphate. 2 ATP + Ammonia + CO2 + H2O <=> 2 ADP + Orthophosphate + Carbamoyl phosphate (R00149, EC 6.3.4.16). Catalysed by carbamoyl-phosphate synthase (ammonia): CPS1 (114583459).
2. Carbamoyl phosphate + L-Ornithine <=> L-Citrulline. Carbamoyl phosphate + L-Ornithine <=> Orthophosphate + L-Citrulline (R01398, EC 2.1.3.3). Catalysed by ornithine carbamoyltransferase: OTC (114596176).
3. L-Citrulline + L-Aspartate <=> N-(L-Arginino)succinate. ATP + L-Citrulline + L-Aspartate <=> AMP + Diphosphate + N-(L-Arginino)succinate (R01954, EC 6.3.4.5). Catalysed by argininosuccinate synthase: ASS1 (114589194).
4. N-(L-Arginino)succinate <=> L-Arginine + Fumarate. N-(L-Arginino)succinate <=> Fumarate + L-Arginine (R01086, EC 4.3.2.1). Catalysed by argininosuccinate lyase: ASL (114585503).
5. L-Arginine <=> L-Ornithine + Urea. L-Arginine + H2O <=> L-Ornithine + Urea (R00551, EC 3.5.3.1). Catalysed by arginase: ARG2 (114595315).

Reaction sequence 40
1. IMP <=> Xanthosine 5'-phosphate. IMP + NAD+ + H2O <=> Xanthosine 5'-phosphate + NADH + H+ (R01130, EC 1.1.1.205). Catalysed by IMP dehydrogenase: IMPDH2 (114591912).
2. Xanthosine 5'-phosphate <=> GMP. ATP + Xanthosine 5'-phosphate + Ammonia <=> AMP + Diphosphate + GMP (R01230, EC 6.3.5.2). Catalysed by GMP synthase (glutamine-hydrolysing): GMPS (114597908). Alternatively: ATP + Xanthosine 5'-phosphate + L-Glutamine + H2O <=> AMP + Diphosphate + GMP + L-Glutamate (R01231, EC 6.3.5.2). Catalysed by GMP synthase (glutamine-hydrolysing): GMPS.
3. GMP <=> GDP. ATP + GMP <=> ADP + GDP (R00332, EC 2.7.4.8). Catalysed by guanylate kinase: GUK1 (114607925).
4. GDP <=> GTP. ATP + GDP <=> ADP + GTP (R00330, EC 2.7.4.6). Catalysed by nucleoside-diphosphate kinase: NME3, 114584889, 114590001, NME1, NME7, NME6; adenylate/nucleoside-diphosphate kinase: AK9.

Reaction sequence 41
1. UMP <=> UDP. ATP + UMP <=> ADP + UDP (R00158, EC 2.7.4.14). Catalysed by UMP-CMP kinase: CMPK1 (114599034); UMP-CMP kinase 2, mitochondrial: CMPK2 (114593767).
2. UDP <=> UTP. ATP + UDP <=> ADP + UTP (R00156, EC 2.7.4.6). Catalysed by nucleoside-diphosphate kinase: NME3, 114584889, 114590001, NME1, NME7, NME6; adenylate/nucleoside-diphosphate kinase: AK9.
3. UTP <=> CTP. ATP + UTP + Ammonia <=> ADP + Orthophosphate + CTP (R00571, EC 6.3.4.2). Catalysed by CTP synthase: CTPS2 (114596254), CTPS1 (114603607). Alternatively: ATP + UTP + L-Glutamine + H2O <=> ADP + Orthophosphate + CTP + L-Glutamate (R00573, EC 6.3.4.2). Catalysed by CTP synthase: CTPS2, CTPS1.
4. CTP <=> CDP. ATP + CDP <=> ADP + CTP (R00570, EC 2.7.4.6). Catalysed by nucleoside-diphosphate kinase: NME3, 114584889, 114590001, NME1, NME7, NME6; adenylate/nucleoside-diphosphate kinase: AK9.

Reaction sequence 42
1. Tetrahydrofolate <=> 5,10-Methylenetetrahydrofolate. 5,10-Methylenetetrahydrofolate + Glycine + H2O <=> Tetrahydrofolate + L-Serine (R00945, EC 2.1.2.1). Catalysed by glycine hydroxymethyltransferase: SHMT1 (114584610), SHMT2 (114592925).
2. 5,10-Methylenetetrahydrofolate <=> 5,10-Methenyltetrahydrofolate. 5,10-Methylenetetrahydrofolate + NADP+ <=> 5,10-Methenyltetrahydrofolate + NADPH (R01220, EC 1.5.1.5). Catalysed by methylenetetrahydrofolate dehydrogenase (NADP+) / methenyltetrahydrofolate cyclohydrolase / formyltetrahydrofolate synthetase: MTHFD1 (114603772). Alternatively: 5,10-Methylenetetrahydrofolate + NAD+ <=> 5,10-Methenyltetrahydrofolate + NADH (R01218, EC 1.5.1.15). Catalysed by methylenetetrahydrofolate dehydrogenase(NAD+) / 5,10-methenyltetrahydrofolate cyclohydrolase: MTHFD2L (114581905), MTHFD2 (114602652).
3. 5,10-Methenyltetrahydrofolate <=> 10-Formyltetrahydrofolate. 5,10-Methenyltetrahydrofolate + H2O <=> 10-Formyltetrahydrofolate + H+ (R01655, EC 3.5.4.9). Catalysed by methylenetetrahydrofolate dehydrogenase (NADP+) / methenyltetrahydrofolate cyclohydrolase / formyltetrahydrofolate synthetase: MTHFD1; methylenetetrahydrofolate dehydrogenase(NAD+) / 5,10-methenyltetrahydrofolate cyclohydrolase: MTHFD2L, MTHFD2.
4. 10-Formyltetrahydrofolate <=> Tetrahydrofolate. Tetrahydrofolate + Formate + ATP <=> ADP + Orthophosphate + 10-Formyltetrahydrofolate (R00943, EC 6.3.4.3). Catalysed by methylenetetrahydrofolate dehydrogenase (NADP+) / methenyltetrahydrofolate cyclohydrolase / formyltetrahydrofolate synthetase: MTHFD1; monofunctional C1-tetrahydrofolate synthase, mitochondrial: MTHFD1L (114594251).

Reaction sequence 43
1. L-Tyrosine <=> 3,4-Dihydroxy-L-phenylalanine. L-Tyrosine + Oxygen <=> 3,4-Dihydroxy-L-phenylalanine + H2O (R00731, EC 1.14.18.1). Catalysed by tyrosinase: TYR (114595291). Alternatively: Tetrahydrobiopterin + L-Tyrosine + Oxygen <=> 3,4-Dihydroxy-L-phenylalanine + Dihydrobiopterin + H2O (R01815, EC 1.14.16.2). Catalysed by tyrosine 3-monooxygenase: TH (114599115), 114605512.
2. 3,4-Dihydroxy-L-phenylalanine <=> Dopamine. 3,4-Dihydroxy-L-phenylalanine <=> Dopamine + CO2 (R02080, EC 4.1.1.28). Catalysed by aromatic-L-amino-acid/L-tryptophan decarboxylase: DDC (114582385).
3. Dopamine <=> L-Noradrenaline. Dopamine + 2 Ascorbate + Oxygen <=> L-Noradrenaline + 2 Monodehydroascorbate + H2O (R02535, EC 1.14.17.1). Catalysed by dopamine beta-monooxygenase: DBH (114588914).
4. L-Noradrenaline <=> L-Adrenaline. S-Adenosyl-L-methionine + L-Noradrenaline <=> S-Adenosyl-L-homocysteine + L-Adrenaline (R02533, EC 2.1.1.28). Catalysed by phenylethanolamine N-methyltransferase: PNMT (114582804).

Reaction sequence 44
1. Pantothenate <=> D-4'-Phosphopantothenate. ATP + Pantothenate <=> ADP + D-4'-Phosphopantothenate (R03018, EC 2.7.1.33). Catalysed by type II pantothenate kinase: 114592114, PANK1 (114597306), PANK2 (114604223).
2. D-4'-Phosphopantothenate <=> (R)-4'-Phosphopantothenoyl-L-cysteine. ATP + D-4'-Phosphopantothenate + L-Cysteine <=> AMP + Diphosphate + (R)-4'-Phosphopantothenoyl-L-cysteine (R04230, EC 6.3.2.51). Catalysed by phosphopantothenate---cysteine ligase (ATP): PPCS (114602330).
3. (R)-4'-Phosphopantothenoyl-L-cysteine <=> Pantetheine 4'-phosphate. (R)-4'-Phosphopantothenoyl-L-cysteine <=> Pantetheine 4'-phosphate + CO2 (R03269, EC 4.1.1.36). Catalysed by phosphopantothenoylcysteine decarboxylase: PPCDC (114583979).
4. Pantetheine 4'-phosphate <=> Dephospho-CoA. ATP + Pantetheine 4'-phosphate <=> Diphosphate + Dephospho-CoA (R03035, EC 2.7.7.3). Catalysed by phosphopantetheine adenylyltransferase / dephospho-CoA kinase: COASY (114581930).
5. Dephospho-CoA <=> CoA. ATP + Dephospho-CoA <=> ADP + CoA (R00130, EC 2.7.1.24). Catalysed by phosphopantetheine adenylyltransferase / dephospho-CoA kinase: COASY.

Reaction sequence 45
1. Palmitoyl-CoA <=> 3-Dehydrosphinganine. Palmitoyl-CoA + L-Serine <=> 3-Dehydrosphinganine + CoA + CO2 (R01281, EC 2.3.1.50). Catalysed by serine palmitoyltransferase: SPTLC2 (114591474), SPTLC3 (114593673), SPTLC1 (114606338).
2. 3-Dehydrosphinganine <=> Sphinganine. Sphinganine + NADP+ <=> 3-Dehydrosphinganine + NADPH + H+ (R02978, EC 1.1.1.102). Catalysed by 3-dehydrosphinganine reductase: KDSR (114600979).
3. Sphinganine <=> Dihydroceramide. Acyl-CoA + Sphinganine <=> CoA + Dihydroceramide (R06517, EC 2.3.1.291, 2.3.1.297, 2.3.1.298, 2.3.1.299). Catalysed by sphingoid base N-stearoyltransferase: CERS1 (114588648); sphingoid base N-palmitoyltransferase: CERS5 (114586906), CERS6 (114606000); very-long-chain ceramide synthase: CERS2 (114586234), CERS4 (114588341); very-long-chain ceramide synthase / ultra-long-chain ceramide synthase: 114584561.
4. Dihydroceramide <=> N-Acylsphingosine. Dihydroceramide + 2 Ferrocytochrome b5 + Oxygen + 2 H+ <=> N-Acylsphingosine + 2 Ferricytochrome b5 + 2 H2O (R06519, EC 1.14.19.17). Catalysed by sphingolipid 4-desaturase/C4-monooxygenase: DEGS2 (114587345), 114594625, 114594627, 114603001.
5. N-Acylsphingosine <=> Sphingosine. N-Acylsphingosine + H2O <=> Fatty acid + Sphingosine (R01494, EC 3.5.1.23). Catalysed by alkaline ceramidase: ACER2 (114587872), ACER1 (114588612); acid ceramidase: ASAH1 (114603838); neutral ceramidase: ASAH2 (114597303).

Reaction sequence 46
1. (Glc)3 (GlcNAc)2 (Man)9 (Asn)1 <=> (Glc)2 (GlcNAc)2 (Man)9 (Asn)1. H2O + G00009 <=> beta-D-Glucose + G00171 (R05979, EC 3.2.1.106). Catalysed by mannosyl-oligosaccharide glucosidase: MOGS (114604469).
2. (Glc)2 (GlcNAc)2 (Man)9 (Asn)1 <=> (Glc)1 (GlcNAc)2 (Man)9 (Asn)1. H2O + G00171 <=> D-Glucose + G00010 (R05980, EC 3.2.1.207). Catalysed by mannosyl-oligosaccharide alpha-1,3-glucosidase: GANAB (114586226).
3. (Glc)1 (GlcNAc)2 (Man)9 (Asn)1 <=> (GlcNAc)2 (Man)9 (Asn)1. H2O + G00010 <=> D-Glucose + G00011 (R05981, EC 3.2.1.207). Catalysed by mannosyl-oligosaccharide alpha-1,3-glucosidase: GANAB.
4. (GlcNAc)2 (Man)9 (Asn)1 <=> (GlcNAc)2 (Man)8 (Asn)1. H2O + G00011 <=> D-Mannose + G10694 (R06722, EC 3.2.1.209). Catalysed by endoplasmic reticulum Man9GlcNAc2 1,2-alpha-mannosidase: MAN1B1 (114589499).
5. (GlcNAc)2 (Man)8 (Asn)1 <=> (GlcNAc)2 (Man)5 (Asn)1. G10694 + 3 H2O <=> G00012 + 3 D-Mannose (R12479, EC 3.2.1.113). Catalysed by mannosyl-oligosaccharide alpha-1,2-mannosidase: MAN1A2 (114587319), MAN1A1 (114594095), MAN1C1 (114601556).

Reaction sequence 47 (genes listed for only part of it)
1. Keratan sulfate <=> (Gal)2 (GlcNAc)2 (S)3. Reaction R07805. No gene is listed for this step.
2. (Gal)2 (GlcNAc)2 (S)3 <=> (Gal)2 (GlcNAc)2 (S)2. G01945 + H2O <=> G01977 + Sulfate (R07806, EC 3.1.6.4). Catalysed by N-acetylgalactosamine-6-sulfatase: GALNS (114602133).
3. (Gal)2 (GlcNAc)2 (S)2 <=> (Gal)1 (GlcNAc)2 (S)2. G01977 + H2O <=> G13073 + D-Galactose (R07807, EC 3.2.1.23). Catalysed by beta-galactosidase: GLB1 (114607178).
4. (Gal)1 (GlcNAc)2 (S)2 <=> (Gal)1 (GlcNAc)2 (S)1. G13073 + H2O <=> G13074 + Sulfate (R07808, EC 3.1.6.14). Catalysed by N-acetylglucosamine-6-sulfatase: 114602850, GNS.
5. (Gal)1 (GlcNAc)2 (S)1 <=> (Gal)1 (GlcNAc)1 (S)1. G13074 + H2O <=> G01391 + N-Acetyl-D-glucosamine (R07809, EC 3.2.1.52). Catalysed by hexosaminidase: HEXA (114584467), HEXB (114606774).
- Alternative to steps 4-5: (Gal)1 (GlcNAc)2 (S)2 <=> (Gal)1 (GlcNAc)1 (S)1. G13073 + H2O <=> G01391 + N-Acetyl-D-glucosamine 6-sulfate (R07810, EC 3.2.1.52). Catalysed by hexosaminidase: HEXA, HEXB.

Reaction sequence 48
1. GTP <=> (8S)-3',8-Cyclo-7,8-dihydroguanosine 5'-triphosphate. GTP + S-Adenosyl-L-methionine + Reduced acceptor <=> (8S)-3',8-Cyclo-7,8-dihydroguanosine 5'-triphosphate + 5'-Deoxyadenosine + L-Methionine + Acceptor (R09394, EC 4.1.99.22). Catalysed by GTP 3',8-cyclase / cyclic pyranopterin monophosphate synthase: MOCS1 (114594567).
2. (8S)-3',8-Cyclo-7,8-dihydroguanosine 5'-triphosphate <=> Precursor Z. (8S)-3',8-Cyclo-7,8-dihydroguanosine 5'-triphosphate + H2O <=> Precursor Z + Diphosphate (R11372, EC 4.6.1.17). Catalysed by GTP 3',8-cyclase / cyclic pyranopterin monophosphate synthase: MOCS1.
3. Precursor Z <=> Molybdopterin. Precursor Z + 2 Thiocarboxy-[sulfur-carrier protein] <=> Molybdopterin + 2 Sulfur-carrier protein (R09395, EC 2.8.1.12). Catalysed by molybdopterin synthase catalytic subunit: 114606335.
4. Molybdopterin <=> Adenylated molybdopterin. ATP + Molybdopterin <=> Diphosphate + Adenylated molybdopterin (R09726, EC 2.7.7.75). Catalysed by gephyrin: GPHN (114595466).
5. Adenylated molybdopterin <=> Molybdoenzyme molybdenum cofactor. Adenylated molybdopterin + Molybdate <=> Molybdoenzyme molybdenum cofactor + AMP + H2O (R09735, EC 2.10.1.1). Catalysed by gephyrin: GPHN.

Reaction sequence 49
1. GMP <=> Guanosine. GMP + H2O <=> Guanosine + Orthophosphate (R01227, EC 3.1.3.5). Catalysed by 5'-nucleotidase: NT5M, NT5C, NT5C1B, NT5C2, 114599311, NT5C1A, NT5DC4; 5'-nucleotidase: NT5E.
2. Guanosine <=> Guanine. Guanosine + Orthophosphate <=> Guanine + alpha-D-Ribose 1-phosphate (R02147, EC 2.4.2.1). Catalysed by purine-nucleoside phosphorylase: PNP, 114599954; purine-nucleoside/S-methyl-5'-thioadenosine phosphorylase / adenosine deaminase: LACC1.
3. Guanine <=> Xanthine. Guanine + H2O <=> Xanthine + Ammonia (R01676, EC 3.5.4.3). Catalysed by guanine deaminase: GDA (114606593).
4. Xanthine <=> Urate. Reaction R02103 (XDH), as in step 7 of reaction sequence 17. Alternatively: Reaction R02107 (XDH), as in step 7 of reaction sequence 17.

Reaction sequence 50
1. L-Tyrosine <=> 3-Iodo-L-tyrosine. Hydroiodic acid + 3-Iodo-L-tyrosine <=> Iodine + L-Tyrosine (R03539, EC 1.11.1.8). Catalysed by thyroid peroxidase: TPO (114593754), 114600521.
2. 3-Iodo-L-tyrosine <=> 3,5-Diiodo-L-tyrosine. Hydroiodic acid + 3,5-Diiodo-L-tyrosine <=> 3-Iodo-L-tyrosine + Iodine (R03973, EC 1.11.1.8). Catalysed by thyroid peroxidase: TPO, 114600521.
3. 3,5-Diiodo-L-tyrosine <=> Triiodothyronine. 3-Iodo-L-tyrosine + 3,5-Diiodo-L-tyrosine + Hydrogen peroxide <=> Triiodothyronine + Dehydroalanine + 2 H2O (R03953, EC 1.11.1.8). Catalysed by thyroid peroxidase: TPO, 114600521.
4. From the product of step 2: 3,5-Diiodo-L-tyrosine <=> Thyroxine. 2 3,5-Diiodo-L-tyrosine + Hydrogen peroxide <=> Thyroxine + Dehydroalanine + 2 H2O (R03208, EC 1.11.1.8). Catalysed by thyroid peroxidase: TPO, 114600521.

Reaction sequence 51
1. L-Methionine <=> S-Adenosyl-L-methionine. Reaction R00177 (114587961, MAT2B, MAT1A, 114602848), as in step 1 of reaction sequence 11.
2. S-Adenosyl-L-methionine <=> S-Adenosyl-L-homocysteine. S-Adenosyl-L-methionine + DNA cytosine <=> S-Adenosyl-L-homocysteine + 5-Methylcytosine in DNA (R04858, EC 2.1.1.37). Catalysed by DNA (cytosine-5)-methyltransferase 1: DNMT1 (114587791); DNA (cytosine-5)-methyltransferase 3: DNMT3A (114594993), DNMT3B (114599848).
3. S-Adenosyl-L-homocysteine <=> L-Homocysteine. S-Adenosyl-L-homocysteine + H2O <=> Adenosine + L-Homocysteine (R00192, EC 3.13.2.1). Catalysed by adenosylhomocysteinase: AHCYL1 (114599166), AHCY (114599511), AHCYL2 (114605797).
4. L-Serine + L-Homocysteine <=> L-Cystathionine. L-Serine + L-Homocysteine <=> L-Cystathionine + H2O (R01290, EC 4.2.1.22). Catalysed by cystathionine beta-synthase: 114596125, CBS (114596126).

Reaction sequence 52
1. IMP <=> N6-(1,2-Dicarboxyethyl)-AMP. GTP + IMP + L-Aspartate <=> GDP + Orthophosphate + N6-(1,2-Dicarboxyethyl)-AMP (R01135, EC 6.3.4.4). Catalysed by adenylosuccinate synthase: 114586789, ADSS2 (114594446), ADSS1 (114606038).
2. N6-(1,2-Dicarboxyethyl)-AMP <=> AMP. N6-(1,2-Dicarboxyethyl)-AMP <=> Fumarate + AMP (R01083, EC 4.3.2.2). Catalysed by adenylosuccinate lyase: ADSL.
3. AMP => ADP. ATP + AMP <=> 2 ADP (R00127, EC 2.7.4.3). Catalysed by adenylate kinase: 114587960, AK1 (114588903), AK8 (114589566), AK7 (114589721), AK5 (114598835), AK4 (114598889), AK2 (114601700), 114605313; adenylate kinase: AK6 (114606275); adenylate/nucleoside-diphosphate kinase: AK9. Alternatively: Nucleoside triphosphate + AMP <=> NDP + ADP (R00333, EC 2.7.4.10). Catalysed by nucleoside-triphosphate--adenylate kinase: AK3 (114587544).
4. ADP <=> ATP. ATP + NDP <=> ADP + Nucleoside triphosphate (R00331, EC 2.7.4.6). Catalysed by nucleoside-diphosphate kinase: NME3, 114584889, 114590001, NME1, NME7, NME6; adenylate/nucleoside-diphosphate kinase: AK9.

Reaction sequence 53
1. 1-Phosphatidyl-D-myo-inositol <=> 1-Phosphatidyl-1D-myo-inositol 4-phosphate. ATP + 1-Phosphatidyl-D-myo-inositol <=> ADP + 1-Phosphatidyl-1D-myo-inositol 4-phosphate (R03361, EC 2.7.1.67). Catalysed by phosphatidylinositol 4-kinase A: PI4KA (114586782); phosphatidylinositol 4-kinase type 2: PI4K2A (114597587), PI4K2B (114603989); phosphatidylinositol 4-kinase B: PI4KB (114586432).
2. 1-Phosphatidyl-1D-myo-inositol 4-phosphate <=> 1-Phosphatidyl-D-myo-inositol 4,5-bisphosphate. ATP + 1-Phosphatidyl-1D-myo-inositol 4-phosphate <=> ADP + 1-Phosphatidyl-D-myo-inositol 4,5-bisphosphate (R03469, EC 2.7.1.68). Catalysed by 1-phosphatidylinositol-4-phosphate 5-kinase: PIP5K1A (114586075), PIP5K1C (114588245), PIP5K1B (114606114); phosphatidylinositol-4-phosphate 5-kinase-like protein 1: PIP5KL1 (114589207).
3. 1-Phosphatidyl-D-myo-inositol 4,5-bisphosphate <=> D-myo-Inositol 1,4,5-trisphosphate. 1-Phosphatidyl-D-myo-inositol 4,5-bisphosphate + H2O <=> D-myo-Inositol 1,4,5-trisphosphate + 1,2-Diacyl-sn-glycerol (R03435, EC 3.1.4.11). Catalysed by phosphatidylinositol phospholipase C, gamma-1: PLCG1 (114599554), 114600186; phosphatidylinositol phospholipase C, delta: PLCD3 (114582375), PLCD4 (114603199), PLCD1 (114607475); phosphatidylinositol phospholipase C, beta: PLCB3 (114586167), PLCB1 (114593658), PLCB4 (114593659), PLCB2 (114593800); phosphatidylinositol phospholipase C, gamma-2: PLCG2 (114601931); phosphatidylinositol phospholipase C, epsilon: PLCE1 (114597322); phosphatidylinositol phospholipase C, zeta: 114605593, 114605595; phosphatidylinositol phospholipase C, eta: PLCH1 (114597905), PLCH2 (114602562).
4. D-myo-Inositol 1,4,5-trisphosphate <=> 1D-myo-Inositol 1,3,4,5-tetrakisphosphate. ATP + D-myo-Inositol 1,4,5-trisphosphate <=> ADP + 1D-myo-Inositol 1,3,4,5-tetrakisphosphate (R03433, EC 2.7.1.127). Catalysed by 1D-myo-inositol-triphosphate 3-kinase: 114587133, ITPKA (114594112), ITPKB (114594605), ITPKC (114603178).

Reaction sequence 54
1. 1D-myo-Inositol 1,3,4,5-tetrakisphosphate <=> 1D-myo-Inositol 1,3,4-trisphosphate. 1D-myo-Inositol 1,3,4,5-tetrakisphosphate + H2O <=> 1D-myo-Inositol 1,3,4-trisphosphate + Orthophosphate (R03430, EC 3.1.3.56). Catalysed by inositol polyphosphate 5-phosphatase INPP5A: INPP5A (114597360); inositol polyphosphate 5-phosphatase INPP5J/K: INPP5K (114585335), INPP5J (114586515).
2. 1D-myo-Inositol 1,3,4-trisphosphate <=> D-myo-Inositol 3,4-bisphosphate. 1D-myo-Inositol 1,3,4-trisphosphate + H2O <=> D-myo-Inositol 3,4-bisphosphate + Orthophosphate (R03427, EC 3.1.3.57). Catalysed by inositol polyphosphate 1-phosphatase: INPP1 (114592953).
3. D-myo-Inositol 3,4-bisphosphate <=> 1D-myo-Inositol 3-phosphate. D-myo-Inositol 3,4-bisphosphate + H2O <=> 1D-myo-Inositol 3-phosphate + Orthophosphate (R04372, EC 3.1.3.66). Catalysed by inositol polyphosphate-4-phosphatase: INPP4A (114596364), INPP4B (114603723).
4. 1D-myo-Inositol 3-phosphate <=> myo-Inositol. 1D-myo-Inositol 3-phosphate + H2O <=> myo-Inositol + Orthophosphate (R01187, EC 3.1.3.25). Catalysed by myo-inositol-1(or 4)-monophosphatase: IMPA1 (114600468), IMPA2 (114600755).

Reaction sequence 55
1. [Protein]-L-serine <=> (Xyl)1 (Ser)1. UDP-D-xylose + [Protein]-L-serine <=> UDP + G00154 (R05925, EC 2.4.2.26). Catalysed by protein xylosyltransferase: XYLT1 (114584897), XYLT2 (114590565).
2. (Xyl)1 (Ser)1 <=> (Gal)1 (Xyl)1 (Ser)1. UDP-D-galactose + G00154 <=> UDP + G00155 (R05926, EC 2.4.1.133). Catalysed by xylosylprotein 4-beta-galactosyltransferase: B4GALT7 (114591462).
3. (Gal)1 (Xyl)1 (Ser)1 <=> (Gal)2 (Xyl)1 (Ser)1. UDP-D-galactose + G00155 <=> UDP + G00156 (R05927, EC 2.4.1.134). Catalysed by galactosylxylosylprotein 3-beta-galactosyltransferase: B3GALT6 (114602507).
4. (Gal)2 (Xyl)1 (Ser)1 <=> (Gal)2 (GlcA)1 (Xyl)1 (Ser)1. UDP-D-glucuronate + G00156 <=> UDP + G00157 (R05928, EC 2.4.1.135). Catalysed by galactosylgalactosylxylosylprotein 3-beta-glucuronosyltransferase 3: B3GAT3 (114586454).

Reaction sequence 56
1. L-Tryptophan <=> 5-Hydroxy-L-tryptophan. Tetrahydrobiopterin + L-Tryptophan + Oxygen <=> 5-Hydroxy-L-tryptophan + Dihydrobiopterin + H2O (R01814, EC 1.14.16.4). Catalysed by tryptophan 5-monooxygenase: TPH1 (114598774), TPH2 (114605959).
2. 5-Hydroxy-L-tryptophan <=> Serotonin. 5-Hydroxy-L-tryptophan <=> Serotonin + CO2 (R02701, EC 4.1.1.28). Catalysed by aromatic-L-amino-acid/L-tryptophan decarboxylase: DDC.
3. Serotonin <=> N-Acetylserotonin. Acetyl-CoA + Serotonin <=> CoA + N-Acetylserotonin (R02911, EC 2.3.1.87). Catalysed by arylalkylamine N-acetyltransferase: AANAT (114590653).
4. N-Acetylserotonin <=> Melatonin. S-Adenosyl-L-methionine + N-Acetylserotonin <=> S-Adenosyl-L-homocysteine + Melatonin (R03130, EC 2.1.1.4). Catalysed by acetylserotonin O-methyltransferase: ASMT (114595348), 114595351, 114595352, 114595353, 114596398, 114596399.

Reaction sequence 57 (genes listed for only part of it)
1. L-Histidine <=> Urocanate. L-Histidine <=> Urocanate + Ammonia (R01168, EC 4.3.1.3). Catalysed by histidine ammonia-lyase: HAL (114605902).
2. Urocanate <=> 4-Imidazolone-5-propanoate. 4-Imidazolone-5-propanoate <=> Urocanate + H2O (R02914, EC 4.2.1.49). Catalysed by urocanate hydratase: UROC1 (114591760).
3. 4-Imidazolone-5-propanoate <=> N-Formimino-L-glutamate. 4-Imidazolone-5-propanoate + H2O <=> N-Formimino-L-glutamate (R02288, EC 3.5.2.7). Catalysed by imidazolonepropionase: AMDHD1 (114605904).
4. N-Formimino-L-glutamate <=> N-Formyl-L-glutamate. Reaction R02286. No gene is listed for this step.
5. N-Formyl-L-glutamate <=> L-Glutamate. Reaction R00525. No gene is listed for this step.
- Alternative to steps 4-5: N-Formimino-L-glutamate <=> L-Glutamate. 5-Formiminotetrahydrofolate + L-Glutamate <=> Tetrahydrofolate + N-Formimino-L-glutamate (R02287, EC 2.1.2.5). Catalysed by glutamate formiminotransferase / formiminotetrahydrofolate cyclodeaminase: FTCD (114582310).

Reaction sequence 58
1. Glycine + Lipoylprotein <=> [Protein]-S8-aminomethyldihydrolipoyllysine + CO2 (R03425, EC 1.4.4.2). Catalysed by glycine cleavage system P protein (glycine dehydrogenase): GLDC (114587559).
2. [Protein]-S8-aminomethyldihydrolipoyllysine + Tetrahydrofolate <=> Dihydrolipoylprotein + 5,10-Methylenetetrahydrofolate + Ammonia (R04125, EC 2.1.2.10). Catalysed by glycine cleavage system T protein (aminomethyltransferase): AMT (114590330), AMT (114591487).
3. Dihydrolipoylprotein <=> Lipoylprotein. Dihydrolipoylprotein + NAD+ <=> Lipoylprotein + NADH + H+ (R03815, EC 1.8.1.4). Catalysed by dihydrolipoyl dehydrogenase: DLD.
4. From the substrate of step 2: Glycine + Tetrahydrofolate <=> Ammonia + 5,10-Methylenetetrahydrofolate. Glycine + Tetrahydrofolate + NAD+ <=> 5,10-Methylenetetrahydrofolate + Ammonia + CO2 + NADH + H+ (R01221, EC 1.4.1.27). Catalysed by glycine cleavage system P protein (glycine dehydrogenase): GLDC; dihydrolipoyl dehydrogenase: DLD; glycine cleavage system T protein (aminomethyltransferase): AMT; glycine cleavage system H protein: GCSH (114601939).

Reaction sequence 59
1. D-Galactose <=> alpha-D-Galactose (R10619, EC 5.1.3.3). Catalysed by aldose 1-epimerase: GALM (114593424).
2. alpha-D-Galactose <=> alpha-D-Galactose 1-phosphate. ATP + alpha-D-Galactose <=> ADP + alpha-D-Galactose 1-phosphate (R01092, EC 2.7.1.6). Catalysed by galactokinase: GALK1 (114590624).
3. alpha-D-Galactose 1-phosphate + UDP-glucose <=> UDP-alpha-D-galactose + D-Glucose 1-phosphate. UDP-glucose + alpha-D-Galactose 1-phosphate <=> D-Glucose 1-phosphate + UDP-alpha-D-galactose (R00955, EC 2.7.7.12). Catalysed by UDPglucose--hexose-1-phosphate uridylyltransferase: GALT (114606342).
4. UDP-alpha-D-galactose <=> UDP-glucose. UDP-glucose <=> UDP-alpha-D-galactose (R00291, EC 5.1.3.2). Catalysed by UDP-glucose 4-epimerase: GALE (114601591).

Reaction sequence 60
1. N-Acylsphingosine <=> Galactosylceramide. UDP-alpha-D-galactose + N-Acylsphingosine <=> UDP + Galactosylceramide (R01500, EC 2.4.1.47). Catalysed by ceramide galactosyltransferase: 114597016, UGT8 (114604195), 114604507.
2. Galactosylceramide <=> Sulfatide. 3'-Phosphoadenylyl sulfate + Galactosylceramide <=> Adenosine 3',5'-bisphosphate + Sulfatide (R04017, EC 2.8.2.11). Catalysed by galactosylceramide sulfotransferase: 114587900.
3. New starting compound: 1-Alkyl-2-acylglycerol <=> Galactosyl-1-alkyl-2-acylglycerol. 1-Alkyl-2-acylglycerol + UDP-alpha-D-galactose <=> Galactosyl-1-alkyl-2-acylglycerol + UDP (R10804, EC 2.4.1.47). Catalysed by ceramide galactosyltransferase: 114597016, UGT8, 114604507.
4. Galactosyl-1-alkyl-2-acylglycerol <=> Seminolipid. 3'-Phosphoadenylyl sulfate + Galactosyl-1-alkyl-2-acylglycerol <=> Adenosine 3',5'-bisphosphate + Seminolipid (R10805, EC 2.8.2.11). Catalysed by galactosylceramide sulfotransferase: 114587900.

Reaction sequence 61 (genes listed for only part of it)
1. Dermatan sulfate <=> (GalNAc)2 (GlcA)1 (LIdoA)1 (S)3. Reaction R07820. No gene is listed for this step.
2. (GalNAc)2 (GlcA)1 (LIdoA)1 (S)3 <=> (GalNAc)2 (GlcA)1 (LIdoA)1 (S)2. G13041 + H2O <=> G13042 + Sulfate (R07821, EC 3.1.6.13). Catalysed by iduronate 2-sulfatase: IDS.
3. (GalNAc)2 (GlcA)1 (LIdoA)1 (S)2 <=> (GalNAc)2 (GlcA)1 (S)2. G13042 + H2O <=> G12336 + L-Iduronic acid (R07822, EC 3.2.1.76). Catalysed by L-iduronidase: IDUA.
4. (GalNAc)2 (GlcA)1 (S)2 <=> (GalNAc)2 (GlcA)1 (S)1. G12336 + H2O <=> G13043 + Sulfate (R07823, EC 3.1.6.12). Catalysed by arylsulfatase B: ARSB (114606559).
5. (GalNAc)2 (GlcA)1 (S)1 <=> DWA-2. G13043 + H2O <=> DWA-2 + N-Acetylgalactosamine (R07824, EC 3.2.1.35). Catalysed by hyaluronoglucosaminidase: 114588622, HYAL3 (114591530), HYAL1 (114591533), HYAL2 (114591534), 114591580, 114605520, 114605521.

Reaction sequence 62
1. Acetyl-CoA <=> Malonyl-CoA. ATP + Acetyl-CoA + HCO3- <=> ADP + Orthophosphate + Malonyl-CoA (R00742, EC 6.4.1.2). Catalysed by acetyl-CoA carboxylase / biotin carboxylase 2: ACACB (114581463); acetyl-CoA carboxylase / biotin carboxylase 1: ACACA (114585087).
2. Malonyl-CoA <=> Malonyl-[acyl-carrier protein]. Malonyl-CoA + Acyl-carrier protein <=> CoA + Malonyl-[acyl-carrier protein] (R01626, EC 2.3.1.39, 2.3.1.85). Catalysed by [acyl-carrier-protein] S-malonyltransferase: MCAT (114596892); fatty acid synthase, animal type: FASN.

This pathway is Metabolic pathways - Podarcis muralis (common wall lizard).
KEGG pathway pmua01100
